Cardiolipin Biosynthesis CL(8:0/11:0/13:0/17:0) (SMP0667353)

Organism: Rattus norvegicus
Category: Metabolite Pathway / Metabolic
Propagated by homology from SMP0226419

Summary
Cardiolipin (CL) is an important component of the inner mitochondrial membrane where it constitutes about 20% of the total lipid composition. It is essential for the optimal function of numerous enzymes that are involved in mitochondrial energy metabolism (Wikipedia). Cardiolipin biosynthesis occurs mainly in the mitochondria, but there also exists an alternative synthesis route for CDP-diacylglycerol that takes place in the endoplasmic reticulum. This second route may supplement this pathway. All membrane-localized enzymes are coloured dark green in the image. First, dihydroxyacetone phosphate (or glycerone phosphate) from glycolysis is used by the cytosolic enzyme glycerol-3-phosphate dehydrogenase [NAD(+)] to synthesize sn-glycerol 3-phosphate. Second, the mitochondrial outer membrane enzyme glycerol-3-phosphate acyltransferase esterifies an acyl-group to the sn-1 position of sn-glycerol 3-phosphate to form 1-acyl-sn-glycerol 3-phosphate (lysophosphatidic acid or LPA). Third, the enzyme 1-acyl-sn-glycerol-3-phosphate acyltransferase converts LPA into phosphatidic acid (PA or 1,2-diacyl-sn-glycerol 3-phosphate) by esterifying an acyl-group to the sn-2 position of the glycerol backbone. PA is then transferred to the inner mitochondrial membrane to continue cardiolipin synthesis. Fourth, magnesium-dependent phosphatidate cytidylyltransferase catalyzes the conversion of PA into CDP-diacylglycerol. Fifth, CDP-diacylglycerol--glycerol-3-phosphate 3-phosphatidyltransferase synthesizes phosphatidylglycerophosphate (PGP). Sixth, phosphatidylglycerophosphatase and protein-tyrosine phosphatase dephosphorylates PGP to form phosphatidylglycerol (PG). Last, cardiolipin synthase catalyzes the synthesis of cardiolipin by transferring a phosphatidyl group from a second CDP-diacylglycerol to PG. It requires a divalent metal cation cofactor.

References
PMID 15057822, PMID 22673903, PMID 15489334, PMID 15632090